P1_C10 (Mvgnu/glyclact): Alanine and Aspartate Metabolism
Organism: an organism or community that the file does not name
9 reactions and 17 genes.
The model file names no subsystems; reactions are grouped by the subsystem or pathway that their identifiers have in BiGG, VMH, KEGG or MetaCyc, so a group may be only a fragment of its pathway.

reaction | equation | compartment | EC | gene rule | PMID
Alanine racemase | L-Alanine <=> D-Alanine | cytosol | 5.1.1.1 | NLLLEJLF_00307 or NLLLEJLF_01060 or NLLLEJLF_03704 or NLLLEJLF_04093 | -
D-Amino acid dehydrogenase | D-Alanine + FAD + H2O => FADH2 + Ammonium + Pyruvate | cytosol | 1.4.99.1 | NLLLEJLF_00306 | -
L-alanine transaminase | 2-Oxoglutarate + L-Alanine <=> L-Glutamate + Pyruvate | cytosol | 2.6.1.2 | NLLLEJLF_03106 or NLLLEJLF_03171 | -
Aspartate transaminase | 2-Oxoglutarate + L-Aspartate <=> L-Glutamate + Oxaloacetate | cytosol | 2.6.1.1 | NLLLEJLF_01136 or NLLLEJLF_01542 or NLLLEJLF_04094 | -
L-asparaginase | L-Asparagine + H2O => L-Aspartate + Ammonium | periplasm | 3.5.1.1, 3.5.1.38, 3.5.5.4 | NLLLEJLF_03712 | -
L-asparaginase | L-Asparagine + H2O => L-Aspartate + Ammonium | cytosol | 3.5.1.1, 3.5.1.38, 3.5.5.4 | NLLLEJLF_01007 or NLLLEJLF_01439 or NLLLEJLF_03161 | -
Asparagine synthase (glutamine-hydrolysing) | L-Aspartate + ATP + L-Glutamine + H2O => AMP + L-Asparagine + L-Glutamate + H+ + Diphosphate | cytosol | 6.3.5.4 | NLLLEJLF_00812 | -
Asparagine synthetase | L-Aspartate + ATP + Ammonium => AMP + L-Asparagine + H+ + Diphosphate | cytosol | 6.3.1.1, 6.3.5.4 | NLLLEJLF_00812 or NLLLEJLF_04829 | -
L-aspartase | L-Aspartate => Fumarate + Ammonium | cytosol | 4.3.1.1 | NLLLEJLF_04787 | -